AGORA2 Enterococcus faecium TC 6: N-glycan degradation
Organism: Enterococcus faecium TC 6
8 reactions and 17 genes.

- alpha-L-Fucoside + H2O <-> L-fucose + alcohol in the cytosol. alpha-L-fucoside fucohydrolase, encoded by WP_002298339.1 or WP_002298344.1 or EFZG_RS16025 or WP_002297693.1 or EFZG_RS16000.
- CMP-N-acetyl-beta-neuraminate(2-) + alpha-N-acetylneuraminosyl-(2->3)-beta-D-galactosyl-(1->4)-beta-D-glucosylceramide(1-) <-> CMP + GD3 + H+ in the cytosol. CMP-N-acetylneuraminate:alpha-N-acetylneuraminyl-2,3-beta-D-galactoside alpha-2,8-N-acetylneuraminyltransferase, encoded by EFZG_RS06990.
- alpha-N-Acetylneuraminyl-2,3-beta-D-galactosyl-R + CMP-N-acetyl-beta-neuraminate(2-) <-> alpha-N-Acetylneuraminyl-2,8-alpha-N-acetylneuraminyl-2,3-beta-D- galactosyl-R + CMP + H+ in the cytosol. CMP-N-acetylneuraminate:alpha-N-acetylneuraminyl-2,3-beta-D-galactoside alpha-2,8-N-acetylneuraminyltransferase, encoded by EFZG_RS06990.
- N-acetylneuraminate + GT1b <-> GQ1 + H2O in the cytosol. Acylneuraminyl hydrolase, encoded by EFZG_RS15715 or EFZG_RS08620 or EFZG_RS14660 or EFZG_RS12210 or EFZG_RS17545 or WP_002298835.1.
- N-acetylneuraminate + D-galactosyl-N-acylsphingosine + H+ <-> N-Acetylneuraminyl-Galactosylceramide + H2O in the cytosol. Acylneuraminyl hydrolase, encoded by EFZG_RS15715 or EFZG_RS08620 or EFZG_RS14660 or EFZG_RS12210 or EFZG_RS17545 or WP_002298835.1.
- D-Fuconate <-> 2-Dehydro-3-deoxy-D-fuconate + H2O in the cytosol. D-Fuconate hydro-lyase, encoded by E6A31_RS00875.
- ganglioside GM1 + H2O <-> N-Acetyl-D-galactosaminyl-1,4-beta-N-acetylneuraminyl-2,3-alpha-D- galactosyl-1,4-beta-D-glucosylceramide + D-Galactose in the cytosol. D-Galactosyl-N-acetyl-D-galactosaminyl-(N-acetylneuraminyl)-D- galactosyl-D-glucosylceramide galactohydrolase, encoded by EFZG_RS07350 or E6A31_RS07475.
- Galactosylglycerol + H2O <-> D-Galactose + Glycerol in the cytosol. Galactosylglycerol galactohydrolase, encoded by WP_002296810.1 or WP_002296814.1.